AGORA2 Bacillus cereus G9842: Pyruvate metabolism
Organism: Bacillus cereus G9842
16 reactions and 22 genes.

1. aldehyde dehydrogenase (aminoacetaldehyde, nad[c]), EC 1.2.1.3
   Aminoacetaldehyde + H2O + NAD+ ⇌ Glycine + 2 H+ + NADH  (cytosol)
   Genes: 6666666.58845.peg.1187 or 6666666.58845.peg.3514
   MetaNetX MNXR27865

2. acetaldehyde dehydrogenase (acetylating), EC 1.2.1.10
   Acetaldehyde + CoA + NAD+ ⇌ Acetyl-CoA + H+ + NADH  (cytosol)
   Genes: 6666666.58845.peg.4412
   MetaNetX MNXR353

3. Acetyl-CoA:carbon-dioxide ligase (ADP-forming), EC 6.4.1.2
   Acetyl-CoA + Carboxybiotin-carboxyl-carrier protein → Holocarboxylase (biotin covalent bound to Lys residue of apoC) + Malonyl-CoA  (cytosol)
   Genes: 6666666.58845.peg.4628 and 6666666.58845.peg.4627
   MetaNetX MNXR48676

4. phosphotransacetylase, EC 2.3.1.8
   Acetyl-CoA + phosphate ⇌ Acetyl phosphate + CoA  (cytosol)
   Genes: 6666666.58845.peg.5395
   MetaNetX MNXR4502

5. acetate kinase, EC 2.7.2.1
   Acetate + ATP ⇌ Acetyl phosphate + ADP  (cytosol)
   Genes: 6666666.58845.peg.4665
   MetaNetX MNXR390

6. 2-Oxogluterate synthase, EC 1.2.4.2, 1.8.1.4, 2.3.1.61
   CO2 + NADH + Succinyl-CoA → 2-Oxoglutarate + CoA + NAD+  (cytosol)
   Genes: 6666666.58845.peg.1164 and 6666666.58845.peg.1165
   MetaNetX MNXR595

7. alcohol dehydrogenase (glycerol), EC 1.1.1.1
   D-Glyceraldehyde + H+ + NADH ⇌ Glycerol + NAD+  (cytosol)
   Genes: 6666666.58845.peg.703 or 6666666.58845.peg.2543 or 6666666.58845.peg.2108 or 6666666.58845.peg.4412
   MetaNetX MNXR68334

8. alcohol dehydrogenase (butanol), EC 1.1.1.-
   butanol + NAD+ ⇌ Butanal + H+ + NADH  (cytosol)
   Genes: 6666666.58845.peg.3684
   MetaNetX MNXR15352

9. D-Lactate Dehydrogenase, EC 1.1.1.28
   D-lactate + NAD+ ⇌ H+ + NADH + Pyruvate  (cytosol)
   Rhea 16372; KEGG R00704; MetaNetX MNXR101037

10. pyruvate formate lyase, EC 2.3.1.54
   CoA + Pyruvate → Acetyl-CoA + Formate  (cytosol)
   Genes: 6666666.58845.peg.434 or 6666666.58845.peg.435
   MetaNetX MNXR4175

11. L-Lactate dehydrogenase, irreversible
   2 Ferricytochrome c + L-lactate → 2 Ferrocytochrome C + 2 H+ + Pyruvate  (cytosol)
   Genes: 6666666.58845.peg.5027 or 6666666.58845.peg.4917 or 6666666.58845.peg.1769

12. L-Lactate dehydrogenase (ubiquinone), EC 1.1.2.3
   L-lactate + Ubiquinone-8 → Pyruvate + Ubiquinol-8  (cytosol)
   Genes: 6666666.58845.peg.5027 or 6666666.58845.peg.4917 or 6666666.58845.peg.1769
   MetaNetX MNXR55668

13. L-Lactate dehydrogenase (menaquinone), EC 1.1.2.3
   L-lactate + Menaquinone 8 → Menaquinol 8 + Pyruvate  (cytosol)
   Genes: 6666666.58845.peg.5027 or 6666666.58845.peg.4917 or 6666666.58845.peg.1769
   MetaNetX MNXR69304

14. Malic Enzyme (NADP), EC 1.1.1.40
   L-malate + NADP+ → CO2 + NADPH + Pyruvate  (cytosol)
   Genes: 6666666.58845.peg.4630
   Rhea 18256; KEGG R00216; MetaNetX MNXR101443

15. Methylglyoxal Synthase, EC 4.2.3.3
   Dihydroxyacetone phosphate → methylglyoxal + phosphate  (cytosol)
   Genes: 6666666.58845.peg.1435
   Rhea 17940; KEGG R01016; MetaNetX MNXR101551

16. Lactoylglutathione Lyase, EC 4.4.1.5
   Reduced glutathione + methylglyoxal → (R)-S-lactoylglutathionate(1-)  (cytosol)
   Genes: 6666666.58845.peg.3114 or 6666666.58845.peg.724
   Rhea 19072; KEGG R02530; MetaNetX MNXR100355

Genes: 6666666.58845.peg.1187, 6666666.58845.peg.3514, 6666666.58845.peg.4412, 6666666.58845.peg.4628, 6666666.58845.peg.4627, 6666666.58845.peg.4665, 6666666.58845.peg.1164, 6666666.58845.peg.1165, 6666666.58845.peg.703, 6666666.58845.peg.2543, 6666666.58845.peg.2108, 6666666.58845.peg.3684, 6666666.58845.peg.3114, 6666666.58845.peg.724, 6666666.58845.peg.5027, 6666666.58845.peg.4917, 6666666.58845.peg.1769, 6666666.58845.peg.4630, 6666666.58845.peg.1435, 6666666.58845.peg.434, 6666666.58845.peg.435, 6666666.58845.peg.5395